One subsystem of model_modified (SysBioChalmers/EnzymeConstrained_humanModels), a genome-scale metabolic model of Homo sapiens: 6 reactions and 15 genes.

reaction | equation | compartment | EC | gene rule | PMID
HMR_4537 | O2 + tetrahydrobiopterin + tryptophan => 4alpha-hydroxytetrahydrobiopterin + 5-hydroxy-L-tryptophan | cytosol | 1.14.16.4 | TPH1 | -
HMR_4548 | 6-hydroxymelatonin + H+ <=> hydroxide + melatonin | cytosol | 1.14.14.1 | CYP1B1 or CYP1A1 | 12044950
HMR_4558 | H2O + O2 + serotonin => 5-hydroxyindoleacetaldehyde + H+ + H2O2 + NH3 | cytosol | 1.4.3.4 | MAOB or MAOA | -
HMR_4559 | 5-hydroxyindoleacetaldehyde + H2O + NAD+ => 5-hydroxyindoleacetate + 2 H+ + NADH | cytosol | 1.2.1.3 | ALDH3A2 or ALDH2 or ALDH1B1 or ALDH9A1 or ALDH7A1 | 8155713, 8605195
HMR_4561 | 5-hydroxyindoleacetaldehyde + H+ + NADPH <=> 5-hydroxytryptophol + NADP+ | cytosol | 1.1.1.1 | ADHFE1 or ADH5 | 10336614
HMR_4563 | 5-hydroxytryptophol + SAM => 5-methoxytryptophol + H+ + SAH | cytosol | 2.1.1.6 | COMT or LRRC51 or TOMT | 7743212, 11821057

Subsystem: Serotonin and melatonin biosynthesis